bin49.fa_assembly.RAST.mdl (vicru93/Community-scale-metabolic-modelling-in-AD): Exchange and demand reactions
Organism: an organism or community that the file does not name
67 reactions.

Boundary reactions, extracellular space, both ways: Enterobactin; CoA; PAN; Cu2+; Gly-Cys; Succinate; Citrate; Niacin; L-Serine; Acetaldehyde; Nitrate; (R)-1,2-Propanediol; Cd2+; Putrescine; Vitamin B12; Ethanol; Sulfite; D-Lactate; D-Ribose; Folate; CO2; Methanamine; L-Valine; H2S2O3; fe3; Pyruvate; Phosphate; Cbl; Maltose; Fe2+; S-Adenosyl-L-methionine; Acetate; Thiamin; H2O; Ni2+; Spermidine; L-Leucine; Formate; Molybdate; NH3; Zn2+; Nitrous oxide; L-Tryptophan; Na+; Co2+; tungstate; L-Tyrosine; Tetrathionate; H2S; H+; L-Proline; N2; AMP; L-Arabinose; Nitrite; Fe(III)dicitrate; Fe-enterochlin; Cl-; Hg2+; O2; K+; Calomide; L-Isoleucine; Galactose; Pb.

Boundary reactions, cytosol, leaves the system: Biomass; glycogen(n-1).